One subsystem of Path2Models BMID000000142355, a genome-scale metabolic model of Faecalibacterium prausnitzii SL3/3: 2 reactions and 3 genes.
The model assigns no subsystems; reactions are grouped by the KEGG pathway of their KEGG reaction, so a group may be only a fragment of its pathway. Arrows are two-way because the pipeline did not curate directions.

reaction | equation | compartment | EC | gene rule | PMID
L-tyrosine:2-oxoglutarate aminotransferase | 2-oxoglutarate + L-tyrosine zwitterion <-> 3-(4-hydroxyphenyl)pyruvate + L-glutamate | intracellular | 2.6.1.1, 2.6.1.5, 2.6.1.57, 2.6.1.9 | FPR_00970 or FPR_17550 | -
Prephenate:NAD+ oxidoreductase(decarboxylating) | prephenate + NAD(+) <-> NADH(2-) + CO(2) + 3-(4-hydroxyphenyl)pyruvate | intracellular | 1.3.1.12, 1.3.1.43, 1.3.1.52 | FPR_10580 | -

Genes: FPR_00970, FPR_17550, FPR_10580

Subsystem: Novobiocin biosynthesis